One subsystem of Pseudomonas putida KT2440 (brsynth/rptools), a genome-scale metabolic model of Pseudomonas putida KT2440: 5 reactions and 6 genes.

1. R2460D271, EC 4.2.1.150, 4.2.1.17, 4.2.1.55
   H2O + (2E)-butenoyl-CoA ⇌ (3S)-hydroxybutanoyl-CoA  (cytoplasm)
   Genes: FADB_PSEPK or Q88KS2_PSEPK

2. R1F6F6102, EC 1.2.1.28, 1.2.1.29
   H2O + benzaldehyde + NAD(+) → 2 H(+) + NADH + benzoate  (cytoplasm)
   Genes: pWW0_131

3. R3D1CB9F4, EC 1.14.13.82
   H(+) + NADH + O2 + vanillate → H2O + 3,4-dihydroxybenzoate + formaldehyde + NAD(+)  (cytoplasm)
   Genes: Q88GI5_PSEPK and Q88GI6_PSEPK

4. R45EEEF4C, EC 1.2.1.67
   H2O + 4-hydroxy 3-methoxybenzaldehyde + NAD(+) → 2 H(+) + NADH + vanillate  (cytoplasm)
   Genes: Q88HJ9_PSEPK

5. RBD5405E2, EC 1.2.1.28, 1.2.1.64
   H2O + 4-hydroxybenzaldehyde + NAD(+) → 2 H(+) + NADH + 4-hydroxybenzoate  (cytoplasm)
   Genes: Q88HJ9_PSEPK

Genes: pWW0_131, FADB_PSEPK, Q88KS2_PSEPK, Q88GI5_PSEPK, Q88GI6_PSEPK, Q88HJ9_PSEPK

Subsystem: kegg:Aminobenzoate degradation